# Cardiolipin Biosynthesis CL(i-16:0/a-17:0/18:2(9Z,11Z)/a-21:0) (PW436020)

Organism: Mus musculus
Category: Metabolic
Propagated by homology from PW374989

## Summary
Cardiolipin (CL) is an important component of the inner mitochondrial membrane where it constitutes about 20% of the total lipid composition. It is essential for the optimal function of numerous enzymes that are involved in mitochondrial energy metabolism (Wikipedia). Cardiolipin biosynthesis occurs mainly in the mitochondria, but there also exists an alternative synthesis route for CDP-diacylglycerol that takes place in the endoplasmic reticulum. This second route may supplement this pathway. All membrane-localized enzymes are coloured dark green in the image. First, dihydroxyacetone phosphate (or glycerone phosphate) from glycolysis is used by the cytosolic enzyme glycerol-3-phosphate dehydrogenase [NAD(+)] to synthesize sn-glycerol 3-phosphate. Second, the mitochondrial outer membrane enzyme glycerol-3-phosphate acyltransferase esterifies an acyl-group to the sn-1 position of sn-glycerol 3-phosphate to form 1-acyl-sn-glycerol 3-phosphate (lysophosphatidic acid or LPA). Third, the enzyme 1-acyl-sn-glycerol-3-phosphate acyltransferase converts LPA into phosphatidic acid (PA or 1,2-diacyl-sn-glycerol 3-phosphate) by esterifying an acyl-group to the sn-2 position of the glycerol backbone. PA is then transferred to the inner mitochondrial membrane to continue cardiolipin synthesis. Fourth, magnesium-dependent phosphatidate cytidylyltransferase catalyzes the conversion of PA into CDP-diacylglycerol. Fifth, CDP-diacylglycerol--glycerol-3-phosphate 3-phosphatidyltransferase synthesizes phosphatidylglycerophosphate (PGP). Sixth, phosphatidylglycerophosphatase and protein-tyrosine phosphatase dephosphorylates PGP to form phosphatidylglycerol (PG). Last, cardiolipin synthase catalyzes the synthesis of cardiolipin by transferring a phosphatidyl group from a second CDP-diacylglycerol to PG. It requires a divalent metal cation cofactor.

## Reactions among these elements
1. Dihydroxyacetone phosphate + NADH => Glycerol 3-phosphate + NAD; catalysed by Glycerol-3-phosphate dehydrogenase [NAD(+)], cytoplasmic (Gpd1)

## Proteins
Glycerol-3-phosphate dehydrogenase [NAD(+)], cytoplasmic (Gpd1, P13707); Glycerol-3-phosphate dehydrogenase [NAD(+)], cytoplasmic (Gpd1, Q5DTS5); 1-Acyl-sn-glycerol-3-phosphate acyltransferase epsilon (Agpat5, Q9D1E8); 1-acyl-sn-glycerol-3-phosphate acyltransferase epsilon (Agpat5, Q8CGN6); Phosphatidate cytidylyltransferase 2 (Cds2, Q99L43); Phosphatidate cytidylyltransferase 2 (Cds2, Q6NSU1); CDP-diacylglycerol--glycerol-3-phosphate 3-phosphatidyltransferase, mitochondrial (Pgs1, Q8BHF7); CDP-diacylglycerol--glycerol-3-phosphate 3-phosphatidyltransferase, mitochondrial (Pgs1, Q8R4R7); Phosphatidylglycerophosphatase and protein-tyrosine phosphatase 1 (Ptpmt1, Q66GT5); Phosphatidylglycerophosphatase and protein-tyrosine phosphatase 1 (Ptpmt1, Q9D622); Glycerol-3-phosphate acyltransferase; Cardiolipin synthase

## Genes in the diagram
Gpam, Crls1

## Metabolites
Anteisoheptadecanoyl-CoA; CDP-DG(18:2(9Z,11Z)/a-21:0); CDP-DG(i-16:0/a-17:0); Coenzyme A; Cytidine monophosphate; Cytidine triphosphate; Dihydroxyacetone phosphate; Glycerol 3-phosphate; Hydrogen Ion; Isohexadecanoyl-CoA; NAD; NADH; PG(16:0/16:0); Phosphate; Pyrophosphate; Water